adeninyl adenosylcobamide biosynthesis from adenosylcobinamide-GDP in an organism or community that the file does not name
Subsystem of C_beijerinckii_13821 (DriesClose/Validation-PaRMMoSaHN), a genome-scale metabolic model of an organism or community that the file does not name. It holds 6 reactions and 2 genes.

reaction | equation | compartment | EC | gene rule | PMID
Nicotinate-nucleotide:dimethylbenzimidazole phospho-D-ribosyltransferase | Nicotinate ribonucleotide + Dimethylbenzimidazole <-> H+ + Niacin + alpha-Ribazole 5'-phosphate | cytosol | 2.4.2.21 | EGBHEG_20000 | -
alpha-ribazole 5-phosphate phosphatase | H2O + alpha-Ribazole 5'-phosphate -> Phosphate + alpha-Ribazole | cytosol | 3.1.3.73 | - | -
Adenosylcobalamin 5'-phosphate synthase | alpha-Ribazole + Adenosylcobinamide-GDP <-> H+ + GMP + Calomide | cytosol | 2.7.8.26 | EGBHEG_20015 | -
Nicotinate-nucleotide 5-hydroxybenzimidazole phosphoribosyltransferase | Nicotinate ribonucleotide + 5-hydroxybenzimidazole -> H+ + Niacin + N1-(5-Phospho-alpha-D-ribosyl)-5-hydroxybenzimidazole | cytosol | 2.4.2.21 | EGBHEG_20000 | -
adenosylcobinamide-GDP ribazoletransferase | Adenosylcobinamide-GDP + N1-(5-Phospho-alpha-D-ribosyl)-5-hydroxybenzimidazole -> H+ + GMP + Coalpha-[alpha-(5-hydroxybenzimidazolyl)]-Cobeta-adenosylcobamide 5'-phosphate | cytosol | 2.7.8.26 | EGBHEG_20015 | -
adenosylcobalamin/?-ribazole phosphatase | H2O + Coalpha-[alpha-(5-hydroxybenzimidazolyl)]-Cobeta-adenosylcobamide 5'-phosphate -> Phosphate + Coalpha-[alpha-(5-hydroxybenzimidazolyl)]-Cobeta-adenosylcobamide | cytosol | 3.1.3.73 | - | -